De Novo Triacylglycerol Biosynthesis TG(8:0/i-20:0/i-21:0) (SMP0110358, PW111401)

Organism: Bos taurus
Category: Metabolic

Description:
A triglyceride (TG, triacylglycerol, TAG, or triacylglyceride) is an ester derived from glycerol and three fatty acids. Triglycerides are the main constituents of body fat in humans and other animals, as well as vegetable fat. They are also present in the blood to enable the bidirectional transference of adipose fat and blood glucose from the liver, and are a major component of human skin oils (Wikipedia). De novo biosynthesis of triglycerides is also known as the phosphatidic acid pathway, and it is mainly associated with the liver and adipose tissue. All membrane-localized enzymes are coloured dark green in the image. First, dihydroxyacetone phosphate (or glycerone phosphate) from glycolysis is used by the cytosolic enzyme glycerol-3-phosphate dehydrogenase [NAD(+)] to synthesize sn-glycerol 3-phosphate. Second, the mitochondrial outer membrane enzyme glycerol-3-phosphate acyltransferase esterifies an acyl-group to the sn-1 position of sn-glycerol 3-phosphate to form 1-acyl-sn-glycerol 3-phosphate (lysophosphatidic acid or LPA). The next three steps are localized to the endoplasmic reticulum membrane. The enzyme 1-acyl-sn-glycerol-3-phosphate acyltransferase converts LPA into phosphatidic acid (1,2-diacyl-sn-glycerol 3-phosphate) by esterifying an acyl-group to the sn-2 position of the glycerol backbone. Next, magnesium-dependent phosphatidate phosphatase catalyzes the conversion of phosphatidic acid into diacylglycerol. Last, the enzyme diacylglycerol O-acyltransferase synthesizes triacylglycerol from diacylglycerol and a fatty acyl-CoA.

Reactions and transport:
1. NADH + Dihydroxyacetone phosphate + Hydrogen Ion => NAD + Glycerol 3-phosphate; enzyme: Glycerol-3-phosphate dehydrogenase [NAD(+)], cytoplasmic (GPD1)
2. Octanoyl-CoA + Glycerol 3-phosphate => Coenzyme A + LPA(8:0/0:0); enzyme: Dihydroxyacetone phosphate acyltransferase (GNPAT)
3. Transport: LPA(8:0/0:0) [Mitochondrial Outer Membrane] => LPA(8:0/0:0) [Endoplasmic Reticulum Membrane]
4. LPA(8:0/0:0) + Isoeicosanoyl-CoA => Coenzyme A + PA(8:0/i-20:0); enzyme: 1-acyl-sn-glycerol-3-phosphate acyltransferase alpha (AGPAT1)
5. PA(8:0/i-20:0) + Water => DG(8:0/i-20:0/0:0) + Phosphate; enzyme: Lipin 1 (LPIN1)
6. DG(8:0/i-20:0/0:0) + Isoheneicosanoyl-CoA => Coenzyme A + TG(8:0/i-20:0/i-21:0); enzyme: Diacylglycerol O-acyltransferase 1 (DGAT1)

Linked pathways:
Glycolysis via Dihydroxyacetone phosphate

Proteins:
Glycerol-3-phosphate dehydrogenase [NAD(+)], cytoplasmic (GPD1, Q5EA88); Dihydroxyacetone phosphate acyltransferase (GNPAT, A4IF87); Lipin 1 (LPIN1, E1BPE8); Diacylglycerol O-acyltransferase 1 (DGAT1, Q8MK44); 1-acyl-sn-glycerol-3-phosphate acyltransferase alpha (AGPAT1, Q95JH2)

Metabolites:
Coenzyme A; DG(8:0/i-20:0/0:0); Dihydroxyacetone phosphate; Glycerol 3-phosphate; Hydrogen Ion; Isoeicosanoyl-CoA; Isoheneicosanoyl-CoA; LPA(8:0/0:0); NAD; NADH; Octanoyl-CoA; PA(8:0/i-20:0); Phosphate; TG(8:0/i-20:0/i-21:0); Water